Pathway: Ribosome - Peribacillus sp. JNUCC41
KEGG pathway perj03010
Organism: Peribacillus sp. JNUCC41 (Prokaryotes > Bacteria > Bacilli > Peribacillus)
Genes are placed on KEGG's reference pathway by orthology. The organism may not use every step.
Only part of this genome's gene assignments is listed here.
Class: Genetic Information Processing > Translation

## Genes
  rplA (JNUCC41_09605): large subunit ribosomal protein L1 [K02863]
  rplK (JNUCC41_09600): large subunit ribosomal protein L11 [K02867]
  rplN (JNUCC41_09715): large subunit ribosomal protein L14 [K02874]
  rplO (JNUCC41_09760): large subunit ribosomal protein L15 [K02876]
  rplP (JNUCC41_09700): large subunit ribosomal protein L16 [K02878]
  rplQ (JNUCC41_09800): large subunit ribosomal protein L17 [K02879]
  rplR (JNUCC41_09745): large subunit ribosomal protein L18 [K02881]
  rplT (JNUCC41_01260): large subunit ribosomal protein L20 [K02887]
  rplU (JNUCC41_00770): large subunit ribosomal protein L21 [K02888]
  rplV (JNUCC41_09690): large subunit ribosomal protein L22 [K02890]
  rplW (JNUCC41_09675): large subunit ribosomal protein L23 [K02892]
  rplX (JNUCC41_09720): large subunit ribosomal protein L24 [K02895]
  rpmA (JNUCC41_00760): large subunit ribosomal protein L27 [K02899]
  rpmC (JNUCC41_09705): large subunit ribosomal protein L29 [K02904]
  rplC (JNUCC41_09665): large subunit ribosomal protein L3 [K02906]
  rpmD (JNUCC41_09755): large subunit ribosomal protein L30 [K02907]
  rpmF (JNUCC41_16450): large subunit ribosomal protein L32 [K02911]
  rpmG (JNUCC41_06435): large subunit ribosomal protein L33 [K02913]
  rpmG (JNUCC41_09585): large subunit ribosomal protein L33 [K02913]
  rpmG (JNUCC41_26020): large subunit ribosomal protein L33 [K02913]
  rpmH (JNUCC41_08960): large subunit ribosomal protein L34 [K02914]
  rpmI (JNUCC41_01265): large subunit ribosomal protein L35 [K02916]
  rpmJ (JNUCC41_09780): large subunit ribosomal protein L36 [K02919]
  rplE (JNUCC41_09725): large subunit ribosomal protein L5 [K02931]
  rplL (JNUCC41_09615): large subunit ribosomal protein L7/L12 [K02935]
  rplI (JNUCC41_08860): large subunit ribosomal protein L9 [K02939]
  rpsA (JNUCC41_25140): small subunit ribosomal protein S1 [K02945]
  rpsK (JNUCC41_09790): small subunit ribosomal protein S11 [K02948]
  rpsL (JNUCC41_09640): small subunit ribosomal protein S12 [K02950]
  rpsM (JNUCC41_09785): small subunit ribosomal protein S13 [K02952]
  rpsO (JNUCC41_17225): small subunit ribosomal protein S15 [K02956]
  rpsP (JNUCC41_16855): small subunit ribosomal protein S16 [K02959]
  rpsQ (JNUCC41_09710): small subunit ribosomal protein S17 [K02961]
  rpsR (JNUCC41_08875): small subunit ribosomal protein S18 [K02963]
  rpsS (JNUCC41_09685): small subunit ribosomal protein S19 [K02965]
  rpsB (JNUCC41_17130): small subunit ribosomal protein S2 [K02967]
  rpsC (JNUCC41_09695): small subunit ribosomal protein S3 [K02982]
  rpsD (JNUCC41_01630): small subunit ribosomal protein S4 [K02986]
  rpsE (JNUCC41_09750): small subunit ribosomal protein S5 [K02988]
  JNUCC41_08885: 30S ribosomal protein S6 [K02990]
  rpsG (JNUCC41_09645): small subunit ribosomal protein S7 [K02992]
  rpsH (JNUCC41_09735): small subunit ribosomal protein S8 [K02994]
  rpsI (JNUCC41_09830): small subunit ribosomal protein S9 [K02996]
